A KEGG organism pathway
Organism: Pteropus vampyrus (Indian flying fox) (Eukaryotes > Animals > Mammals > Chiroptera)
Genes are placed on KEGG's reference pathway by orthology. The organism may not use every step.

Interactions and regulation (reference wiring, genes placed by orthology)
- Key: -> activation, -| inhibition, => induced expression, =| repressed expression, --- binding, -+- dissociation, ..> indirect effect, -/- lost interaction, ... state change.
- NCBP1 --- NCBP2/NCBP2L; UPF1
- NUDT21 --- CPSF7/CPSF6
- CLP1 --- PCF11
- the complex of FIP1L1 + CPSF3 + CPSF2 + CPSF1 + CPSF4/CPSF4L --- the complex of WDR33 + WDR82 + PPP1CA/PPP1CC/PPP1CB + 120590196 [SSU72]
- NXF3 group (NXF3, NXF1, 120586014 [NXF], 120589522 [NXF]) --- NXT1/NXT2
- SYMPK --- the complex of CSTF1 + CSTF2T/CSTF2 + CSTF3
- DAZAP1/MSI1/MSI2 --- PABPC1 group (PABPC1, PABPC5, PABPC1L, PABPC4, PABPC4L, 120586547 [PABPC])
- ETF1 --- the complex of UPF1 + UPF2 + UPF3B/UPF3A
- the complex of UPF1 + UPF2 + UPF3B/UPF3A --- GSPT2/GSPT1
- GSPT2/GSPT1 --- PABPC1 group
- SMG1 --- PPP2CA group (PPP2CA, PPP2CB, PPP2R1A, PPP2R1B, PPP2R2B, PPP2R2C, PPP2R2A, PPP2R3A, PPP2R3B, PPP2R3C, PPP2R5D, PPP2R5B, PPP2R5E, PPP2R5A, PPP2R5C); SMG7
- SMG1 -> UPF1 (phosphorylation, binding/association)
- SMG7 --- SMG5; UPF1
- SMG5 --- UPF1
- PPP2CA group --- SMG5; SMG6
- SMG6 --- UPF1
- HBS1L --- PELO

Genes
- RNMT (120589042): mRNA (guanine-N7-)-methyltransferase [K00565; EC 2.1.1.56]
- ETF1 (120581365): peptide chain release factor subunit 1 [K03265]
- GSPT2 (120598431): peptide chain release factor subunit 3 [K03267]
- GSPT1 (120620400): peptide chain release factor subunit 3 [K03267]
- PPP2R1A (120583980): serine/threonine-protein phosphatase 2A 65 kDa regulatory subunit A alpha isoform [K03456]
- PPP2R1B (120621983): serine/threonine-protein phosphatase 2A 65 kDa regulatory subunit A beta isoform isoform X1 [K03456]
- PPP2R2B (120581501): serine/threonine-protein phosphatase 2A 55 kDa regulatory subunit B beta isoform isoform X1 [K04354]
- PPP2R2C (120582867): protein phosphatase 2, regulatory subunit B, gamma [K04354]
- PPP2R2A (120613401): serine/threonine-protein phosphatase 2A 55 kDa regulatory subunit B alpha isoform isoform X1 [K04354]
- PPP2CA (120581292): serine/threonine-protein phosphatase 2A catalytic subunit alpha isoform [K04382; EC 3.1.3.16]
- PPP2CB (120589049): serine/threonine-protein phosphatase 2A catalytic subunit beta isoform [K04382; EC 3.1.3.16]
- SYMPK (120605317): symplekin [K06100]
- PPP1CA (120584763): serine/threonine-protein phosphatase PP1-alpha catalytic subunit [K06269; EC 3.1.3.16]
- PPP1CC (120616096): serine/threonine-protein phosphatase PP1-gamma catalytic subunit [K06269; EC 3.1.3.16]
- PPP1CB (120621819): serine/threonine-protein phosphatase PP1-beta catalytic subunit [K06269; EC 3.1.3.16]
- PELO (120608163): protein pelota [K06965]
- SMG1 (120620441): serine/threonine-protein kinase SMG1 [K08873; EC 2.7.11.1]
- SMG6 (120621055): protein SMG6 [K11124; EC 3.1.-.-]
- SMG5 (120592201): protein SMG5 [K11125]
- PPP2R3A (120582112): serine/threonine-protein phosphatase 2A regulatory subunit B'' subunit alpha isoform X1 [K11583]
- PPP2R3B (120610948): serine/threonine-protein phosphatase 2A regulatory subunit B'' subunit beta isoform X1 [K11583]
- PPP2R3C (120620761): serine/threonine-protein phosphatase 2A regulatory subunit B'' subunit gamma [K11583]
- PPP2R5D (120596143): serine/threonine-protein phosphatase 2A 56 kDa regulatory subunit delta isoform [K11584]
- PPP2R5B (120600686): serine/threonine-protein phosphatase 2A 56 kDa regulatory subunit beta isoform [K11584]
- PPP2R5E (120603778): serine/threonine-protein phosphatase 2A 56 kDa regulatory subunit epsilon isoform isoform X1 [K11584]
- PPP2R5A (120617516): serine/threonine-protein phosphatase 2A 56 kDa regulatory subunit alpha isoform isoform X1 [K11584]
- PPP2R5C (120619709): serine/threonine-protein phosphatase 2A 56 kDa regulatory subunit gamma isoform isoform X1 [K11584]
- DDX39B (120618945): spliceosome RNA helicase DDX39B isoform X1 [K12812; EC 5.6.2.7]
- ACIN1 (120593648): apoptotic chromatin condensation inducer in the nucleus isoform X1 [K12875]
- MAGOHB (120594996): protein mago nashi homolog 2 isoform X1 [K12877]
- MAGOH (120621410): protein mago nashi homolog [K12877]
- 120600209: THO complex subunit 4 [K12881]
- 120600210: THO complex subunit 4 [K12881]
- NCBP1 (120597590): nuclear cap-binding protein subunit 1 isoform X1 [K12882]
- NCBP2 (120592836): nuclear cap-binding protein subunit 2 isoform X1 [K12883]
- NCBP2L (120616374): LOW QUALITY PROTEIN: nuclear cap-binding protein subunit 2-like [K12883]
- EIF4A3 (120600101): eukaryotic initiation factor 4A-III isoform X1 [K13025; EC 5.6.2.7]
- FUS (120620053): RNA-binding protein FUS [K13098]
- PNN (120597778): pinin [K13114]
- 120586547: polyadenylate-binding protein [K13126]
- PABPC1 (120595698): polyadenylate-binding protein [K13126]
- PABPC5 (120600047): polyadenylate-binding protein [K13126]
- PABPC1L (120603709): polyadenylate-binding protein [K13126]
- PABPC4 (120613999): polyadenylate-binding protein [K13126]
- PABPC4L (120616263): polyadenylate-binding protein [K13126]
- SRRM1 (120596240): serine/arginine repetitive matrix protein 1 isoform X1 [K13171]
- RNGTT (120594956): mRNA-capping enzyme [K13917; EC 2.7.7.50, 3.6.1.74]
- 120586014: nuclear RNA export factor 2-like [K14284]
- 120589522: nuclear RNA export factor 2-like [K14284]
- NXF3 (120598056): nuclear RNA export factor 3 [K14284]
- NXF1 (120600831): nuclear RNA export factor 1 isoform X1 [K14284]
- NXT1 (120587000): NTF2-related export protein 1 [K14285]
- NXT2 (120616364): NTF2-related export protein 2 isoform X1 [K14285]
- PYM1 (120604890): partner of Y14 and mago isoform X1 [K14294]
- CASC3 (120611176): protein CASC3 [K14323]
- SAP18 (120602923): histone deacetylase complex subunit SAP18 [K14324]
- RNPS1 (120620264): RNA-binding protein with serine-rich domain 1 isoform X1 [K14325]
- UPF1 (120606574): regulator of nonsense transcripts 1 isoform X1 [K14326; EC 5.6.2.5, 5.6.2.3]
- UPF2 (120614596): regulator of nonsense transcripts 2 isoform X1 [K14327]
- UPF3B (120586038): regulator of nonsense transcripts 3B [K14328]
- UPF3A (120615601): regulator of nonsense transcripts 3A isoform X1 [K14328]
- PAPOLA (120619675): poly(A) polymerase [K14376; EC 2.7.7.19]
- PAPOLG (120621616): poly(A) polymerase [K14376; EC 2.7.7.19]
- 120593549: polyadenylate-binding protein 2 [K14396]
- PABPN1L (120622883): polyadenylate-binding protein 2 [K14396]
- NUDT21 (120617301): cleavage and polyadenylation specificity factor subunit 5 [K14397]
- CPSF7 (120600874): cleavage and polyadenylation specificity factor subunit 6/7 [K14398]
- CPSF6 (120605048): cleavage and polyadenylation specificity factor subunit 6/7 [K14398]
- CLP1 (120600817): polyribonucleotide 5'-hydroxyl-kinase [K14399; EC 2.7.1.78]
- PCF11 (120590419): pre-mRNA cleavage complex 2 protein Pcf11 [K14400]
- CPSF1 (120588829): cleavage and polyadenylation specificity factor subunit 1 [K14401]
- CPSF2 (120619621): cleavage and polyadenylation specificity factor subunit 2 [K14402]
- CPSF3 (120622060): cleavage and polyadenylation specificity factor subunit 3 [K14403; EC 3.1.27.-]
- CPSF4 (120590926): cleavage and polyadenylation specificity factor subunit 4 [K14404]
- CPSF4L (120600308): cleavage and polyadenylation specificity factor subunit 4 [K14404]
- FIP1L1 (120588068): pre-mRNA 3'-end-processing factor FIP1 [K14405]
- CSTF1 (120603848): cleavage stimulation factor subunit 1 [K14406]
- CSTF2T (120609372): cleavage stimulation factor subunit 2 [K14407]
- CSTF2 (120611568): cleavage stimulation factor subunit 2 [K14407]
- CSTF3 (120605580): cleavage stimulation factor subunit 3 [K14408]
- SMG7 (120617569): protein SMG7 [K14409]
- DAZAP1 (120583699): RNA-binding protein Musashi [K14411]
- MSI1 (120606785): RNA-binding protein Musashi [K14411]
- MSI2 (120620792): RNA-binding protein Musashi [K14411]
- HBS1L (120615792): elongation factor 1 alpha-like protein [K14416]
- WDR82 (120606338): WD repeat-containing protein 82 [K14962]
- WDR33 (120593439): polyadenylation factor subunit 2 [K15542]
- 120590196: RNA polymerase II subunit A C-terminal domain phosphatase SSU72-like [K15544; EC 3.1.3.16]
- DDX19B (120595341): ATP-dependent RNA helicase DDX19B isoform X1 [K18655; EC 5.6.2.7]
- 120596596: ATP-dependent RNA helicase DDX19A isoform X1 [K18655; EC 5.6.2.7]
- GLE1 (120601700): nucleoporin GLE1 [K18723]
- 120585828: TAR DNA-binding protein 43 [K23600]

The pathway described above: mRNA surveillance pathway - Pteropus vampyrus (Indian flying fox)
KEGG pathway pgig03015
Class: Genetic Information Processing > Translation
